Gut microbiome atlas model msp_1747: Histidine metabolism
Organism: Faecalicatena fissicatena (metagenomic species pangenome msp_1747)
7 reactions.
The model file names no subsystems; reactions are grouped by the subsystem or pathway that their identifiers have in BiGG, VMH, KEGG or MetaCyc, so a group may be only a fragment of its pathway.

- H2O + N-Formyl-L-glutamate ⇌ L-Glutamate + Formate in the cytosol. N-Formyl-L-glutamate amidohydrolase (EC 3.5.1.68), no gene assigned.
- L-Glutamate + Formamide → H2O + N-Formimino-L-glutamate in the cytosol. N-Formimino-L-glutamate formiminohydrolase (EC 3.5.3.8), no gene assigned.
- 2-Oxoglutarate + L-histidinol-phosphate ⇌ L-Glutamate + imidazole acetol-phosphate in the cytosol. 5-Amino-2-oxopentanoate:2-oxoglutarate aminotransferase (EC 2.6.1.9), no gene assigned.
- 4-Imidazolone-5-propanoate → H2O + Urocanate in the cytosol. 4,5-Dihydro-4-oxo-5-imidazolepropanoate hydro-lyase (EC 4.2.1.49), no gene assigned.
- H2O + L-histidinol-phosphate → Phosphate + H+ + L-Histidinol in the cytosol. L-Histidinol-phosphate phosphohydrolase (EC 3.1.3.15), no gene assigned.
- H2O + NAD + Imidazole acetaldehyde → NADH + 2 H+ + 4-Imidazoleacetate in the cytosol. Imidazole acetaldehyde:NAD+ oxidoreductase (EC 1.2.1.3), no gene assigned.
- L-Glutamine + phosphoribulosylformimino-AICAR-phosphate → L-Glutamate + H+ + D-erythro-imidazol-glycerol-phosphate + AICAR in the cytosol. Imidazole-glycerol-3-phosphate synthase (EC 2.4.2.-, 4.1.3.-, 4.3.2.10), no gene assigned.